# Cardiolipin Biosynthesis CL(i-14:0/15:0/15:0/17:0) (PW317742)

Organism: Mus musculus
Category: Metabolic
Propagated by homology from PW234692

## Summary
Cardiolipin (CL) is an important component of the inner mitochondrial membrane where it constitutes about 20% of the total lipid composition. It is essential for the optimal function of numerous enzymes that are involved in mitochondrial energy metabolism (Wikipedia). Cardiolipin biosynthesis occurs mainly in the mitochondria, but there also exists an alternative synthesis route for CDP-diacylglycerol that takes place in the endoplasmic reticulum. This second route may supplement this pathway. All membrane-localized enzymes are coloured dark green in the image. First, dihydroxyacetone phosphate (or glycerone phosphate) from glycolysis is used by the cytosolic enzyme glycerol-3-phosphate dehydrogenase [NAD(+)] to synthesize sn-glycerol 3-phosphate. Second, the mitochondrial outer membrane enzyme glycerol-3-phosphate acyltransferase esterifies an acyl-group to the sn-1 position of sn-glycerol 3-phosphate to form 1-acyl-sn-glycerol 3-phosphate (lysophosphatidic acid or LPA). Third, the enzyme 1-acyl-sn-glycerol-3-phosphate acyltransferase converts LPA into phosphatidic acid (PA or 1,2-diacyl-sn-glycerol 3-phosphate) by esterifying an acyl-group to the sn-2 position of the glycerol backbone. PA is then transferred to the inner mitochondrial membrane to continue cardiolipin synthesis. Fourth, magnesium-dependent phosphatidate cytidylyltransferase catalyzes the conversion of PA into CDP-diacylglycerol. Fifth, CDP-diacylglycerol--glycerol-3-phosphate 3-phosphatidyltransferase synthesizes phosphatidylglycerophosphate (PGP). Sixth, phosphatidylglycerophosphatase and protein-tyrosine phosphatase dephosphorylates PGP to form phosphatidylglycerol (PG). Last, cardiolipin synthase catalyzes the synthesis of cardiolipin by transferring a phosphatidyl group from a second CDP-diacylglycerol to PG. It requires a divalent metal cation cofactor.

## Reactions among these elements
1. Dihydroxyacetone phosphate + NADH => Glycerol 3-phosphate + NAD; catalyst: Glycerol-3-phosphate dehydrogenase [NAD(+)], cytoplasmic (Gpd1)
2. Isotetradecanoyl-CoA + Glycerol 3-phosphate => Coenzyme A + LysoPA(i-14:0/0:0); catalyst: Glycerol-3-phosphate acyltransferase

## Proteins
Glycerol-3-phosphate dehydrogenase [NAD(+)], cytoplasmic (Gpd1, P13707); Glycerol-3-phosphate dehydrogenase [NAD(+)], cytoplasmic (Gpd1, Q5DTS5); 1-Acyl-sn-glycerol-3-phosphate acyltransferase epsilon (Agpat5, Q9D1E8); 1-acyl-sn-glycerol-3-phosphate acyltransferase epsilon (Agpat5, Q8CGN6); Phosphatidate cytidylyltransferase 2 (Cds2, Q99L43); Phosphatidate cytidylyltransferase 2 (Cds2, Q6NSU1); CDP-diacylglycerol--glycerol-3-phosphate 3-phosphatidyltransferase, mitochondrial (Pgs1, Q8BHF7); CDP-diacylglycerol--glycerol-3-phosphate 3-phosphatidyltransferase, mitochondrial (Pgs1, Q8R4R7); Phosphatidylglycerophosphatase and protein-tyrosine phosphatase 1 (Ptpmt1, Q66GT5); Phosphatidylglycerophosphatase and protein-tyrosine phosphatase 1 (Ptpmt1, Q9D622); Glycerol-3-phosphate acyltransferase; Cardiolipin synthase

## Genes in the diagram
Gpam, Crls1

## Metabolites
Coenzyme A; Cytidine monophosphate; Cytidine triphosphate; Dihydroxyacetone phosphate; Glycerol 3-phosphate; Hydrogen Ion; Isotetradecanoyl-CoA; LysoPA(i-14:0/0:0); NAD; NADH; Pentadecanoyl-CoA; PG(16:0/16:0); Phosphate; Pyrophosphate; Water